Reactions with no subsystem in Escherichia coli (genome 562.13545) (part 3 of 4)
Subsystem of BiGGr 562_13545, a genome-scale metabolic model of Escherichia coli (genome 562.13545). It holds 580 reactions and 258 genes.

- O-acetyl-rhamanosyl-N-acetylglucosamyl-undecaprenyl diphosphate + UDP-alpha-D-glucose(2-) -> Glucosyl-O-acetyl-rhamanosyl-N-acetylglucosamyl-undecaprenyl diphosphate + hydron + UDP(3-) in the cytosol. Glucosyltransferase I (LPS O16 antigen biosynthesis), encoded by GAP.
- Glucosyl-O-acetyl-rhamanosyl-N-acetylglucosamyl-undecaprenyl diphosphate + UDP-alpha-D-galactofuranose(2-) -> Galactofuranosyl-glucosyl-O-acetyl-rhamanosyl-N-acetylglucosamyl-undecaprenyl diphosphate + hydron + UDP(3-) in the cytosol. Galactofuranosyltransferase (LPS O16 antigen biosynthesis), encoded by GAP.
- Galactofuranosyl-glucosyl-O-acetyl-rhamanosyl-N-acetylglucosamyl-undecaprenyl diphosphate + UDP-alpha-D-glucose(2-) -> hydron + O16 antigen undecaprenyl diphosphate + UDP(3-) in the cytosol. Glucosyltransferase II (LPS O16 antigen biosynthesis), no gene assigned.
- Poly-?-1,6-N-acetyl-D-glucosamine + UDP(3-) <-> UDP-N-acetyl-alpha-D-glucosamine(2-) in the cytosol. Poly-?-1,6-N-acetyl-D-glucosamine synthase, encoded by NDEOHFAL_01041 and NDEOHFAL_01042.
- H2O + Tetradecanoyl-phosphate (n-C14:0) -> 2 hydron + phosphate + tetradecanoate in the cytosol. Acylphosphatase (C14:0), encoded by NDEOHFAL_00989.
- PE(0:0/14:0) + ATP(4-) + tetradecanoate -> adenosine 5'-monophosphate(2-) + Phosphatidylethanolamine (ditetradecanoyl, n-C14:0) + diphosphate(3-) in the cytosol. 2-acyl-glycerophospho-ethanolamine acyltransferase (n-C14:0), encoded by NDEOHFAL_02958.
- 2-Acyl-sn-glycero-3-phosphoglycerol (n-C14:0) + ATP(4-) + tetradecanoate -> adenosine 5'-monophosphate(2-) + Phosphatidylglycerol (ditetradecanoyl, n-C14:0) + diphosphate(3-) in the cytosol. 2-acyl-glycerophospho-glycerol acyltransferase (n-C14:0), encoded by NDEOHFAL_02958.
- 2-Acyl-sn-glycero-3-phosphoglycerol (n-C14:0) + Phosphatidylglycerol (ditetradecanoyl, n-C14:0) -> Acyl phosphatidylglycerol (n-C14:0) + sn-glycero-3-phosphoglycerol(1-) in the cytosol. Lysophospholipase L2 (acyltransferase, 2-acyl-glycerophosphoglycerol, n-C14:0), encoded by NDEOHFAL_03959.
- PE(0:0/14:0) + Phosphatidylglycerol (ditetradecanoyl, n-C14:0) -> Acyl phosphatidylglycerol (n-C14:0) + glycerophosphatidylethanolamine in the cytosol. Lysophospholipase L2 (acyltransferase, 2-acyl-glycerophosphoethanolamine, n-C14:0), encoded by NDEOHFAL_03959.
- L-cysteine zwitterion + SufSE sulfur acceptor complex -> L-alanine + SufSE with bound sulfur in the cytosol. SUF Cysteine desulfuration, encoded by NDEOHFAL_01737 and NDEOHFAL_01736.
- FADH2(2-) + 2 Ferrichrome -> FAD + 2 iron(2+) + 2 Ferrichrome minus Fe(III) + 2 hydron in the cytosol. Ferrichrome reductase, no gene assigned.
- 2 Aerobactin + FADH2(2-) -> 2 aerobactinate(3-) + FAD + 2 iron(2+) + 2 hydron in the cytosol. Aerobactin reductase, no gene assigned.
- FADH2(2-) + 2 Generic ferrioxamine-Fe-III -> FAD + 2 iron(2+) + 2 Ferroxamine minus Fe(3) + 2 hydron in the cytosol. Ferroxamine reductase, encoded by NDEOHFAL_04510.
- FADH2(2-) + 2 Fe(III)hydroxamate -> FAD + 2 iron(2+) + 2 Fe(III)hydoxamate, unloaded + 2 hydron in the cytosol. Fe(III)hydroxamate reductase, no gene assigned.
- 2 Coprogen + FADH2(2-) -> 2 Coprogen unloaded (no Fe(III)) + FAD + 2 iron(2+) + 2 hydron in the cytosol. Coprogen(Fe(III)) reductase, no gene assigned.
- FAD + palmitoyl-CoA(4-) <-> FADH2(2-) + (E)-hexadec-2-enoyl-CoA(4-) in the cytosol. Acyl-CoA dehydrogenase (hexadecanoyl-CoA), encoded by NDEOHFAL_00241.
- FAD + stearoyl-CoA(4-) <-> FADH2(2-) + trans-2-octadecenoyl-CoA(4-) in the cytosol. Acyl-CoA dehydrogenase (octadecanoyl-CoA), encoded by NDEOHFAL_00241.
- lauroyl-CoA(4-) + FAD <-> trans-dodec-2-enoyl-CoA(4-) + FADH2(2-) in the cytosol. Acyl-CoA dehydrogenase (dodecanoyl-CoA), encoded by NDEOHFAL_00241.
- FAD + octanoyl-CoA(4-) <-> FADH2(2-) + trans-oct-2-enoyl-CoA(4-) in the cytosol. Acyl-CoA dehydrogenase (octanoyl-CoA), encoded by NDEOHFAL_00241.
- FAD + hexanoyl-CoA(4-) <-> FADH2(2-) + trans-hex-2-enoyl-CoA(4-) in the cytosol. Acyl-CoA dehydrogenase (hexanoyl-CoA), encoded by NDEOHFAL_00241.
- decanoyl-CoA(4-) + FAD <-> trans-dec-2-enoyl-CoA(4-) + FADH2(2-) in the cytosol. Acyl-CoA dehydrogenase (decanoyl-CoA), encoded by NDEOHFAL_00241.
- FAD + myristoyl-CoA(4-) <-> FADH2(2-) + trans-tetradec-2-enoyl-CoA(4-) in the cytosol. Acyl-CoA dehydrogenase (tetradecanoyl-CoA), encoded by NDEOHFAL_00241.
- crotonoyl-CoA(4-) + FADH2(2-) -> butyryl-CoA(4-) + FAD in the cytosol. Acyl-CoA dehydrogenase (butanoyl-CoA), encoded by NDEOHFAL_01752.
- butyryl-CoA(4-) + FAD -> crotonoyl-CoA(4-) + FADH2(2-) in the cytosol. Acyl-CoA dehydrogenase (butanoyl-CoA), encoded by NDEOHFAL_00241.
- H2O + Octadecanoyl-phosphate (n-C18:0) -> 2 hydron + octadecanoate + phosphate in the cytosol. Acylphosphatase (C18:0), encoded by NDEOHFAL_00989.
- 2-Acyl-sn-glycero-3-phosphoglycerol (n-C18:0) + ATP(4-) + octadecanoate -> adenosine 5'-monophosphate(2-) + Phosphatidylglycerol (dioctadecanoyl, n-C18:0) + diphosphate(3-) in the cytosol. 2-acyl-glycerophospho-glycerol acyltransferase (n-C18:0), encoded by NDEOHFAL_02958.
- CDP-1,2-ditetradec-7-enoylglycerol + sn-glycerol 3-phosphate(2-) -> cytidine 5'-monophosphate(2-) + hydron + Phosphatidylglycerophosphate (ditetradec-7-enoyl, n-C14:1) in the cytosol. Phosphatidylglycerol synthase (n-C14:1), encoded by NDEOHFAL_01989.
- H2O + Phosphatidylglycerophosphate (ditetradec-7-enoyl, n-C14:1) -> Phosphatidylglycerol (ditetradec-7-enoyl, n-C14:1) + phosphate in the cytosol. Phosphatidylglycerol phosphate phosphatase (n-C14:1), encoded by NDEOHFAL_00448 or NDEOHFAL_01391.
- CDP-1,2-ditetradec-7-enoylglycerol + L-serine -> cytidine 5'-monophosphate(2-) + hydron + Phosphatidylserine (ditetradec-7-enoyl, n-C14:1) in the cytosol. Phosphatidylserine syntase (n-C14:1), encoded by NDEOHFAL_02671.
- CDP-1,2-dioctadecanoylglycerol + L-serine -> cytidine 5'-monophosphate(2-) + hydron + Phosphatidylserine (dioctadecanoyl, n-C18:0) in the cytosol. Phosphatidylserine syntase (n-C18:0), encoded by NDEOHFAL_02671.
- CDP-1,2-dioctadecanoylglycerol + H2O -> cytidine 5'-monophosphate(2-) + 2 hydron + 1,2-dioctadecanoyl-sn-glycerol 3-phosphate in the cytosol. CDP-Diacylglycerol pyrophostatase (n-C18:0), encoded by NDEOHFAL_04053.
- H2O + 1,2-dioctadecanoyl-sn-glycerol 3-phosphate -> 1,2-dioctadecanoyl-sn-glycerol + phosphate in the cytosol. Phosphatidate phosphatase (n-C18:0), encoded by NDEOHFAL_01391.
- 1,2-dioctadecanoyl-sn-glycerol + ATP(4-) -> ADP(3-) + hydron + 1,2-dioctadecanoyl-sn-glycerol 3-phosphate in the cytosol. Diacylglycerol kinase (n-C18:0), encoded by NDEOHFAL_04182.
- CDP-1,2-ditetradecanoylglycerol + H2O -> cytidine 5'-monophosphate(2-) + 2 hydron + 1,2-dimyrsitoylphosphatidate(2-) in the cytosol. CDP-Diacylglycerol pyrophostatase (n-C14:0), encoded by NDEOHFAL_04053.
- CDP-1,2-ditetradecanoylglycerol + sn-glycerol 3-phosphate(2-) -> cytidine 5'-monophosphate(2-) + hydron + Phosphatidylglycerophosphate (ditetradecanoyl, n-C14:0) in the cytosol. Phosphatidylglycerol synthase (n-C14:0), encoded by NDEOHFAL_01989.
- H2O + Phosphatidylglycerophosphate (ditetradecanoyl, n-C14:0) -> Phosphatidylglycerol (ditetradecanoyl, n-C14:0) + phosphate in the cytosol. Phosphatidylglycerol phosphate phosphatase (n-C14:0), encoded by NDEOHFAL_00448 or NDEOHFAL_01391.
- lipid X(2-) + UDP-2,3-bis(3-hydroxytetradecanoyl)glucosamine -> hydron + 2,3,2',3'-tetrakis(3-hydroxytetradecanoyl)-alpha-D-glucosaminyl-1,6-beta-D-glucosamine 1-phosphate(2-) + UDP(3-) in the cytosol. Lipid A disaccaride synthase, encoded by NDEOHFAL_00179.
- (R)-3-Hydroxytetradecanoyl-[acyl-carrier protein] -> H2O + Trans-Tetradec-2-enoyl-[acyl-carrier protein] in the cytosol. 3-hydroxyacyl-[acyl-carrier-protein] dehydratase (n-C14:0), encoded by NDEOHFAL_00975 or NDEOHFAL_00177.
- CDP-1,2-dioctadec-11-enoylglycerol + sn-glycerol 3-phosphate(2-) -> cytidine 5'-monophosphate(2-) + hydron + Phosphatidylglycerophosphate (dioctadec-11-enoyl, n-C18:1) in the cytosol. Phosphatidylglycerol synthase (n-C18:1), encoded by NDEOHFAL_01989.
- H2O + Phosphatidylglycerophosphate (dioctadec-11-enoyl, n-C18:1) -> Phosphatidylglycerol (dioctadec-11-enoyl, n-C18:1) + phosphate in the cytosol. Phosphatidylglycerol phosphate phosphatase (n-C18:1), encoded by NDEOHFAL_01391 or NDEOHFAL_00448.
- 2-Acyl-sn-glycero-3-phosphoglycerol (n-C18:1) + Phosphatidylglycerol (dioctadec-11-enoyl, n-C18:1) -> Acyl phosphatidylglycerol (n-C18:1) + sn-glycero-3-phosphoglycerol(1-) in the cytosol. Lysophospholipase L2 (acyltransferase, 2-acyl-glycerophosphoglycerol, n-C18:1), encoded by NDEOHFAL_03959.
- 2-Acyl-sn-glycero-3-phosphoethanolamine (n-C18:1) + Phosphatidylglycerol (dioctadec-11-enoyl, n-C18:1) -> Acyl phosphatidylglycerol (n-C18:1) + glycerophosphatidylethanolamine in the cytosol. Lysophospholipase L2 (acyltransferase, 2-acyl-glycerophosphoethanolamine, n-C18:1), encoded by NDEOHFAL_03959.
- 2 (S)-S-adenosyl-L-methionine + Phosphatidylglycerol (dioctadec-11-enoyl, n-C18:1) -> 2 S-adenosyl-L-homocysteine zwitterion + Cyclopropane phosphatidylglycerol (dioctadec-11,12-cyclo-anoyl, n-C18:0 cyclo) + 2 hydron in the cytosol. Cyclopropane fatty acid synthase (Phosphatidylglycerol, n-C18:0), encoded by NDEOHFAL_01718.
- CDP-1,2-dioctadec-11-enoylglycerol + L-serine -> cytidine 5'-monophosphate(2-) + hydron + Phosphatidylserine (dioctadec-11-enoyl, n-C18:1) in the cytosol. Phosphatidylserine syntase (n-C18:1), encoded by NDEOHFAL_02671.
- GDP(3-) + Glutaredoxin (reduced) -> dGDP(3-) + Glutaredoxin (oxidized) + H2O in the cytosol. Ribonucleoside-diphosphate reductase (GDP) (glutaredoxin), encoded by (NDEOHFAL_00869 and NDEOHFAL_02770 and NDEOHFAL_02771) or (NDEOHFAL_02770 and NDEOHFAL_02771 and NDEOHFAL_01081) or (NDEOHFAL_02770 and NDEOHFAL_02771 and NDEOHFAL_01710) or (NDEOHFAL_02770 and NDEOHFAL_02771 and NDEOHFAL_03727).
- CDP-1,2-dihexadec-9-enoylglycerol + L-serine -> cytidine 5'-monophosphate(2-) + hydron + Phosphatidylserine (dihexadec-9-enoyl, n-C16:1) in the cytosol. Phosphatidylserine syntase (n-C16:1), encoded by NDEOHFAL_02671.
- CDP-1,2-dihexadec-9-enoylglycerol + sn-glycerol 3-phosphate(2-) -> cytidine 5'-monophosphate(2-) + hydron + Phosphatidylglycerophosphate (dihexadec-9-enoyl, n-C16:1) in the cytosol. Phosphatidylglycerol synthase (n-C16:1), encoded by NDEOHFAL_01989.
- H2O + Phosphatidylglycerophosphate (dihexadec-9-enoyl, n-C16:1) -> Phosphatidylglycerol (dihexadec-9-enoyl, n-C16:1) + phosphate in the cytosol. Phosphatidylglycerol phosphate phosphatase (n-C16:1), encoded by NDEOHFAL_00448 or NDEOHFAL_01391.
- butane-1-sulfonate + FMNH2(2-) + dioxygen -> butanal + FMN + H2O + hydron + sulfite in the cytosol. FMNH2-dependent monooxygenase (butanesulfonate), encoded by NDEOHFAL_00956.
- 2 Fe(III)hydroxamate + FMNH2(2-) -> 2 iron(2+) + 2 Fe(III)hydoxamate, unloaded + FMN + 2 hydron in the cytosol. Fe(III)hydroxamate reductase, no gene assigned.
- FMNH2(2-) + dioxygen + sulfonatoacetate -> FMN + glyoxylate + H2O + hydron + sulfite in the cytosol. FMNH2-dependent monooxygenase (sulfoacetate), encoded by NDEOHFAL_00956.
- 2 Ferrichrome + FMNH2(2-) -> 2 iron(2+) + 2 Ferrichrome minus Fe(III) + FMN + 2 hydron in the cytosol. Ferrichrome reductase, no gene assigned.
- 2 Aerobactin + FMNH2(2-) -> 2 aerobactinate(3-) + 2 iron(2+) + FMN + 2 hydron in the cytosol. Aerobactin reductase, no gene assigned.
- 2 Generic ferrioxamine-Fe-III + FMNH2(2-) -> 2 iron(2+) + 2 Ferroxamine minus Fe(3) + FMN + 2 hydron in the cytosol. Ferroxamine reductase, encoded by NDEOHFAL_04510.
- 2 Fe-enterobactin + FMNH2(2-) -> 2 enterobactin + 2 iron(2+) + FMN + 2 hydron in the cytosol. Fe-enterobactin reduction (Fe(III)-unloading), no gene assigned.
- FMNH2(2-) + methanesulfonate + dioxygen -> formaldehyde + FMN + H2O + hydron + sulfite in the cytosol. FMNH2-dependent monooxygenase (methanesulfonate), encoded by NDEOHFAL_00956.
- 2 Coprogen + FMNH2(2-) -> 2 Coprogen unloaded (no Fe(III)) + 2 iron(2+) + FMN + 2 hydron in the cytosol. Coprogen(Fe(III)) reductase, no gene assigned.
- Dihydroneopterin <-> 2-amino-6-(hydroxymethyl)-7,8-dihydropteridin-4-ol + (Z)-1,2-ethenediol in the cytosol. Dihydroneopterin aldolase reversible, encoded by NDEOHFAL_03174.
- CDP-1,2-didodecanoylglycerol + H2O -> cytidine 5'-monophosphate(2-) + 2 hydron + 1,2-didodecanoyl-sn-glycerol 3-phosphate in the cytosol. CDP-Diacylglycerol pyrophostatase (n-C12:0), encoded by NDEOHFAL_04053.
- CDP-1,2-didodecanoylglycerol + L-serine -> cytidine 5'-monophosphate(2-) + hydron + Phosphatidylserine (didodecanoyl, n-C12:0) in the cytosol. Phosphatidylserine syntase (n-C12:0), encoded by NDEOHFAL_02671.
- sn-glycerol 3-phosphate(2-) + Octadecanoyl-phosphate (n-C18:1) -> 1-octadec-11-enoyl-sn-glycerol 3-phosphate + hydron + phosphate in the cytosol. Acyl-phosphate:glycerol-3-phosphate acyltransferase (C18:1), encoded by NDEOHFAL_03175.
- H2O + Octadecanoyl-phosphate (n-C18:1) -> 2 hydron + oleate + phosphate in the cytosol. Acylphosphatase (C18:1), encoded by NDEOHFAL_00989.
- 2-Acyl-sn-glycero-3-phosphoglycerol (n-C18:1) + ATP(4-) + oleate -> adenosine 5'-monophosphate(2-) + Phosphatidylglycerol (dioctadec-11-enoyl, n-C18:1) + diphosphate(3-) in the cytosol. 2-acyl-glycerophospho-glycerol acyltransferase (n-C18:1), encoded by NDEOHFAL_02958.
- 2-Acyl-sn-glycero-3-phosphoethanolamine (n-C18:1) + ATP(4-) + oleate -> adenosine 5'-monophosphate(2-) + Phosphatidylethanolamine (dioctadec-11-enoyl, n-C18:1) + diphosphate(3-) in the cytosol. 2-acyl-glycerophospho-ethanolamine acyltransferase (n-C18:1), encoded by NDEOHFAL_02958.
- L-methionine (S)-S-oxide + Reduced thioredoxin -> H2O + L-methionine + Oxidized thioredoxin in the cytosol. L-methionine-S-oxide reductase, encoded by (NDEOHFAL_02668 and NDEOHFAL_04376) or (NDEOHFAL_03915 and NDEOHFAL_04376) or (NDEOHFAL_03664 and NDEOHFAL_02668) or (NDEOHFAL_03664 and NDEOHFAL_03915).
- L-methionine (R)-S-oxide + Reduced thioredoxin -> H2O + L-methionine + Oxidized thioredoxin in the cytosol. L-methionine-R-sulfoxide reductase, encoded by (NDEOHFAL_02668 and NDEOHFAL_01839) or (NDEOHFAL_03915 and NDEOHFAL_01839) or (NDEOHFAL_01893 and NDEOHFAL_03915) or (NDEOHFAL_01893 and NDEOHFAL_02668).
- GDP(3-) + Reduced thioredoxin -> dGDP(3-) + H2O + Oxidized thioredoxin in the cytosol. Ribonucleoside-diphosphate reductase (GDP), encoded by (NDEOHFAL_03915 and NDEOHFAL_02322 and NDEOHFAL_02323) or (NDEOHFAL_02668 and NDEOHFAL_02322 and NDEOHFAL_02323).
- hydrogen peroxide + Reduced thioredoxin -> 2 H2O + Oxidized thioredoxin in the cytosol. Hydrogen peroxide reductase (thioredoxin), encoded by (NDEOHFAL_03915 and NDEOHFAL_02562) or NDEOHFAL_01767 or (NDEOHFAL_02668 and NDEOHFAL_02562).
- Fused thiol:disulfide interchange protein (oxidized) + Reduced thioredoxin -> Fused thiol:disulfide interchange protein (reduced) + Oxidized thioredoxin in the cytosol. DsbD reductase, encoded by (NDEOHFAL_02668 and NDEOHFAL_04281) or (NDEOHFAL_03915 and NDEOHFAL_04281).
- 2-trans,6-trans-farnesyl diphosphate(3-) + H2O + ferroheme b(2-) -> ferroheme o(2-) + diphosphate(3-) in the cytosol. Heme O synthase, encoded by NDEOHFAL_00458.
- chorismate(2-) -> isochorismate(2-) in the cytosol. isochorismate synthase, encoded by NDEOHFAL_00611. Rhea 18985.
- 7,8-dihydroneopterin 3'-phosphate(2-) + H2O -> Dihydroneopterin + phosphate in the cytosol. Dihydroneopterin monophosphate dephosphorylase, no gene assigned.
- Dihydroneopterin <-> 7,8-dihydromonapterin in the cytosol. Dihydroneopterin epimerase, encoded by NDEOHFAL_03174.
- hydrogen cyanide + Thiosulfate -> hydron + sulfite + thiocyanate in the cytosol. Cyanide sulfurtransferase, encoded by NDEOHFAL_03534 or NDEOHFAL_02763 or NDEOHFAL_02607.
- L-glutamine + H2O -> L-glutamate(1-) + ammonium in the cytosol. glutaminase, encoded by NDEOHFAL_00514 or NDEOHFAL_01613. Rhea 15889.
- dTDP-4-dehydro-6-deoxy-alpha-D-glucose(2-) + L-glutamate(1-) -> 2-oxoglutarate(2-) + DTDP-4-amino-4,6-dideoxy-D-galactose in the cytosol. DTDP-4-amino-4,6-dideoxy-D-glucose transaminase, encoded by NDEOHFAL_03925.
- L-ascorbate-6-phosphate + H2O -> 3-dehydro-L-gulonate 6-phosphate + hydron in the cytosol. L-ascorbate 6-phosphate lactonase, encoded by NDEOHFAL_04347.
- H2O + hydrogenphosphite -> dihydrogen + phosphate in the periplasm. Phosphonate hydrogenase (periplasm), encoded by NDEOHFAL_00414.
- hydrogen cyanide + Thiosulfate -> hydron + sulfite + thiocyanate in the periplasm. Cyanide sulfurtransferase (periplasmic), encoded by NDEOHFAL_01422.
- 2 hydron + 2 superoxide -> hydrogen peroxide + dioxygen in the periplasm. superoxide dismutase (EC 1.15.1.1), encoded by NDEOHFAL_01702. Rhea 20696.
- Core oligosaccharide lipid A + hydron + hexadecanoate -> H2O + Hepta-acylated core oligosaccharide lipid A (E. coli) in the extracellular space. Core oligosaccharide lipid A:hexadecanoate transferase (n-C16:0) (extracellular membrane), encoded by NDEOHFAL_00641.
- hydron + hexadecanoate + (Kdo)2-lipid A(6-) (E. coli) -> H2O + Hepta-acylated KDO(2)-lipid (A) in the extracellular space. Lipid A:hexadecanoate transferase (n-C16:0) (extracellular membrane), encoded by NDEOHFAL_00641.
- 2 alpha-D-FucNAc4-(1->4)-beta-D-ManNAcA-(1->4)-D-GlcNAc-undecaprenyl diphosphate(3-) -> (enterobacterial common antigen)x2 undecaprenyl-diphosphate + hydron + ditrans,polycis-undecaprenyl diphosphate(3-) in the periplasm. Enterobacterial common antigen polymerase (periplasm), encoded by NDEOHFAL_03919 and NDEOHFAL_03928.
- (enterobacterial common antigen)x2 undecaprenyl-diphosphate + alpha-D-FucNAc4-(1->4)-beta-D-ManNAcA-(1->4)-D-GlcNAc-undecaprenyl diphosphate(3-) -> (enterobacterial common antigen)x3 undecaprenyl-diphosphate + hydron + ditrans,polycis-undecaprenyl diphosphate(3-) in the periplasm. Enterobacterial common antigen polymerase (periplasm), encoded by NDEOHFAL_03919 and NDEOHFAL_03928.
- (enterobacterial common antigen)x3 undecaprenyl-diphosphate + alpha-D-FucNAc4-(1->4)-beta-D-ManNAcA-(1->4)-D-GlcNAc-undecaprenyl diphosphate(3-) -> (enterobacterial common antigen)x4 undecaprenyl-diphosphate + hydron + ditrans,polycis-undecaprenyl diphosphate(3-) in the periplasm. Enterobacterial common antigen polymerase (periplasm), encoded by NDEOHFAL_03919 and NDEOHFAL_03928.
- Core oligosaccharide lipid A + (enterobacterial common antigen)x4 undecaprenyl-diphosphate -> (enterobacterial common antigen)x4 core oligosaccharide lipid A + hydron + ditrans,polycis-undecaprenyl diphosphate(3-) in the periplasm. Enterobacterial common antigen (x4) O-antigen ligase (periplasm), encoded by GAP.
- Core oligosaccharide lipid A + ditrans,polycis-undecaprenyl diphosphate(3-) -> Core oligosaccharide lipid A diphosphate + ditrans,polycis-undecaprenyl phosphate(2-) in the periplasm. Lipid A core kinase (periplasm), encoded by NDEOHFAL_02263.
- 2 Fe(III)hydroxamate + 1,5-dihydroriboflavin -> 2 iron(2+) + 2 Fe(III)hydoxamate, unloaded + 2 hydron + riboflavin in the cytosol. Fe(III)hydroxamate reductase, no gene assigned.
- 2 Fe-enterobactin + 1,5-dihydroriboflavin -> 2 enterobactin + 2 iron(2+) + 2 hydron + riboflavin in the cytosol. Fe-enterobactin reduction (Fe(III)-unloading), no gene assigned.
- Core oligosaccharide lipid A + Undecaprenyl phosphate-4-amino-4-deoxy-L-arabinose -> 4-Amino-4-deoxy-L-arabinose modified core oligosaccharide lipid A + ditrans,polycis-undecaprenyl phosphate(2-) in the periplasm. 4-amino-4-deoxy-L-arabinotransferase (LPS lipid A modification, periplasmic face of membrane)), encoded by NDEOHFAL_02347.
- N-Acetyl-D-glucosamine(anhydrous)N-Acetylmuramyl-tetrapeptide + H2O -> L-alanine-D-glutamate-meso-2,6-diaminoheptanedioate-D-alanine + N-Acetyl-D-glucosamine(anhydrous)N-Acetylmuramic acid in the cytosol. N-Acetyl-D-glucosamine(anhydrous)N-Acetylmuramyl-tetrapeptide amidase, encoded by NDEOHFAL_00107.
- L-alanine-D-glutamate-meso-2,6-diaminoheptanedioate-D-alanine + H2O -> L-alanine-D-glutamate-meso-2,6-diaminoheptanedioate + D-alanine in the cytosol. Tetrapeptide L,D-carboxypeptidase, encoded by NDEOHFAL_01295.
- L-alanine-D-glutamate-meso-2,6-diaminoheptanedioate + H2O -> meso-2,6-diaminopimelic acid dizwitterion + L-alanyl-D-glutamate(1-) in the cytosol. L-alanyl-gamma-D-glutamyl-meso-diaminopimelate hydrolase, encoded by NDEOHFAL_01441.
- L-alanine-D-glutamate-meso-2,6-diaminoheptanedioate + ATP(4-) + UDP-N-acetyl-alpha-D-muramate(3-) -> ADP(3-) + hydron + phosphate + UDP-N-acetyl-alpha-D-muramoyl-L-alanyl-D-gamma-glutamyl-meso-2,6-diaminoheptanedioate(4-) in the cytosol. UDP-N-acetylmuramate:L-alanyl-gamma-D-glutamyl-meso-diaminopimelate ligase, encoded by NDEOHFAL_04388.
- D-alanine + FAD + H2O -> FADH2(2-) + ammonium + pyruvate in the cytosol. D-Amino acid dehydrogenase, encoded by NDEOHFAL_01291.
- L-alanine-D-glutamate-meso-2,6-diaminoheptanedioate-D-alanine + ATP(4-) + UDP-N-acetyl-alpha-D-muramate(3-) -> ADP(3-) + hydron + phosphate + UDP-N-acetylmuramoyl-L-alanyl-D-gamma-glutamyl-meso-2,6-diaminopimelate-D-alanine in the cytosol. UDP-N-acetylmuramate:L-alanyl-gamma-D-glutamyl-meso-diaminopimelate-D-alanine ligase, encoded by NDEOHFAL_04388.
- H2O + UDP-N-acetylmuramoyl-L-alanyl-D-gamma-glutamyl-meso-2,6-diaminopimelate-D-alanine -> D-alanine + UDP-N-acetyl-alpha-D-muramoyl-L-alanyl-D-gamma-glutamyl-meso-2,6-diaminoheptanedioate(4-) in the cytosol. UDP-N-acetylmuramoyl-L-alanyl-D-gamma-glutamyl-meso-2,6-diaminopimelate-D-alanine L,D-carboxypeptidase, encoded by NDEOHFAL_01295.
- N-Acetyl-D-glucosamine(anhydrous)N-Acetylmuramic acid + H2O -> N-acetyl-D-glucosamine + 1,6-anhydro-N-acetyl-beta-muramate in the cytosol. N-Acetyl-D-glucosamine(anhydrous)N-Acetylmuramyl beta -1,4-N-acetylglucosaminidase, encoded by NDEOHFAL_01125.
- 2,3-diaminopropionate + H2O -> 2 ammonium + pyruvate in the cytosol. 2,3-diaminopropionate amonnia lyase, encoded by NDEOHFAL_03009.
- 2 Aerobactin + 1,5-dihydroriboflavin -> 2 aerobactinate(3-) + 2 iron(2+) + 2 hydron + riboflavin in the cytosol. Aerobactin reductase, no gene assigned.
- 2 Generic ferrioxamine-Fe-III + 1,5-dihydroriboflavin -> 2 iron(2+) + 2 Ferroxamine minus Fe(3) + 2 hydron + riboflavin in the cytosol. Ferroxamine reductase, encoded by NDEOHFAL_04510.
- 2 Ferrichrome + 1,5-dihydroriboflavin -> 2 iron(2+) + 2 Ferrichrome minus Fe(III) + 2 hydron + riboflavin in the cytosol. Ferrichrome reductase, no gene assigned.
- 2 Coprogen + 1,5-dihydroriboflavin -> 2 Coprogen unloaded (no Fe(III)) + 2 iron(2+) + 2 hydron + riboflavin in the cytosol. Coprogen(Fe(III)) reductase, no gene assigned.
- 1,4-alpha-D-glucan -> Maltohexaose in the cytosol. Alpha-amylase, encoded by NDEOHFAL_02004.
- 1,4-alpha-D-glucan -> Maltohexaose in the periplasm. Alpha-amylase (periplasm), encoded by NDEOHFAL_03686.
- N-Acetyl-D-glucosamine(anhydrous)N-Acetylmuramyl-tetrapeptide + H2O -> D-alanine + N-Acetyl-D-glucosamine(anhydrous)N-Acetylmuramyl-tripeptide in the cytosol. N-Acetyl-D-glucosamine(anhydrous)N-Acetylmuramyl-tetrapeptide L,D-carboxypeptidase, encoded by NDEOHFAL_01295.
- N-Acetyl-D-glucosamine(anhydrous)N-Acetylmuramyl-tripeptide + H2O -> L-alanine-D-glutamate-meso-2,6-diaminoheptanedioate + N-Acetyl-D-glucosamine(anhydrous)N-Acetylmuramic acid in the cytosol. N-Acetyl-D-glucosamine(anhydrous)N-Acetylmuramyl-tripeptide amidase, encoded by NDEOHFAL_00107.
- N-Acetyl-D-glucosamine(anhydrous)N-Acetylmuramyl-tripeptide + H2O -> N-acetyl-D-glucosamine + 1,6-anhydrous-N-Acetylmuramyl-tripeptide in the cytosol. N-Acetyl-D-glucosamine(anhydrous)N-Acetylmuramyl-tripeptide beta -1,4-N-acetylglucosaminidase, encoded by NDEOHFAL_01125.
- 1,6-anhydrous-N-Acetylmuramyl-tripeptide + H2O -> L-alanine-D-glutamate-meso-2,6-diaminoheptanedioate + 1,6-anhydro-N-acetyl-beta-muramate in the cytosol. Anhydrous-N-Acetylmuramyl-tripeptide amidase, encoded by NDEOHFAL_00107.
- ATP(4-) + H2O + selanide -> adenosine 5'-monophosphate(2-) + phosphate + Selenophosphate in the cytosol. Selenophosphate synthase, encoded by NDEOHFAL_01825.
- Ecoli_panGEMs__C16638 + H2O + Selenophosphate -> 2 phosphate + Ecoli_panGEMs__sectrna in the cytosol. selenophosphate:O-phospho-L-seryl-tRNASec selenium transferase, encoded by NDEOHFAL_03707.
- ditrans,polycis-undecaprenyl phosphate(2-) + UDP-4-deoxy-4-formamido-beta-L-arabinopyranose(2-) -> Undecaprenyl phosphate-4-amino-4-formyl-L-arabinose + UDP(3-) in the cytosol. Undecaprenyl phosphate-L-Ara4FN transferase, encoded by NDEOHFAL_02344.
- H2O + Undecaprenyl phosphate-4-amino-4-formyl-L-arabinose -> formate + Undecaprenyl phosphate-4-amino-4-deoxy-L-arabinose in the cytosol. Undecaprenyl phosphate-L-Ara4FN formylase, encoded by NDEOHFAL_02346.
- ADP-L-glycero-beta-D-manno-heptose(2-) + heptosyl-(KDO)2-lipid A(6-) -> ADP(3-) + hydron + Heptosyl-heptosyl-kdo2-lipidA in the cytosol. Heptosyltransferase II (LPS core synthesis), encoded by NDEOHFAL_03736.
- ATP(4-) + Heptosyl-heptosyl-kdo2-lipidA -> ADP(3-) + hydron + Phospho-heptosyl-heptosyl-kdo2-lipidA in the cytosol. LPS heptose kinase I (LPS core synthesis), encoded by NDEOHFAL_03746.
- ADP-L-glycero-beta-D-manno-heptose(2-) + Phospho-heptosyl-heptosyl-kdo2-lipidA -> ADP(3-) + hydron + Heptosyl-phospho-heptosyl-heptosyl-kdo2-lipidA in the cytosol. Heptosyltransferase III (LPS core synthesis), encoded by NDEOHFAL_03748.
- ATP(4-) + Heptosyl-phospho-heptosyl-heptosyl-kdo2-lipidA -> ADP(3-) + hydron + Phospho-heptosyl-phospho-heptosyl-heptosyl-kdo2-lipidA in the cytosol. LPS heptose kinase II (LPS core synthesis), encoded by NDEOHFAL_03741.
- CMP-3-deoxy-beta-D-manno-octulosonate(2-) + Phospho-heptosyl-phospho-heptosyl-heptosyl-kdo2-lipidA -> cytidine 5'-monophosphate(2-) + hydron + Kdo-phospho-heptosyl-phospho-heptosyl-heptosyl-kdo2-lipidA in the cytosol. 3-deoxy-D-manno-octulosonic acid transferase III (LPS core biosynthesis), encoded by NDEOHFAL_03740.
- dTDP-6-deoxy-beta-L-mannose(2-) + Kdo-phospho-heptosyl-phospho-heptosyl-heptosyl-kdo2-lipidA -> dTDP(3-) + hydron + Inner core oligosaccharide lipid A (E coli) in the cytosol. Rhamnosyltransferase I (LPS core biosynthesis), encoded by GAP.
- Inner core oligosaccharide lipid A (E coli) + UDP-alpha-D-glucose(2-) -> Glucosyl-inner core oligosaccharide lipid A + hydron + UDP(3-) in the cytosol. Glucosyltransferase I (LPS core synthesis), encoded by NDEOHFAL_03747.
- Glucosyl-inner core oligosaccharide lipid A + UDP-alpha-D-glucose(2-) -> Galactosyl-glucosyl-inner core oligosaccharide lipid A + hydron + UDP(3-) in the cytosol. Galactosyltransferase I (LPS core synthesis), encoded by NDEOHFAL_03744.
- Galactosyl-glucosyl-inner core oligosaccharide lipid A + UDP-alpha-D-glucose(2-) -> Glucosyl-galactosyl-glucosyl-inner core oligosaccharide lipid A + hydron + UDP(3-) in the cytosol. Glucosyltransferase II (LPS core synthesis), encoded by NDEOHFAL_03743.
- Glucosyl-galactosyl-glucosyl-inner core oligosaccharide lipid A + UDP-alpha-D-glucose(2-) -> Glucosyl-glucosyl-galactosyl-glucosyl-inner core oligosaccharide lipid A + hydron + UDP(3-) in the cytosol. Glucosyltransferase III (LPS core synthesis), encoded by NDEOHFAL_03742.
- ADP-L-glycero-beta-D-manno-heptose(2-) + Glucosyl-glucosyl-galactosyl-glucosyl-inner core oligosaccharide lipid A -> ADP(3-) + Core oligosaccharide lipid A + hydron in the cytosol. Heptosyltransferase IV (LPS core synthesis), encoded by GAP.
- ATP(4-) + H2O -> ADP(3-) + hydron + phosphate in the cytosol. ATP maintenance requirement, encoded by NDEOHFAL_00669 or NDEOHFAL_04308. Rhea 13065.
- ATP(4-) + 2-formamido-N(1)-(5-O-phosphonato-beta-D-ribosyl)acetamidine -> ADP(3-) + 5-amino-1-(5-phospho-D-ribosyl)imidazole + 2 hydron + phosphate in the cytosol. Phosphoribosylaminoimidazole synthase, encoded by NDEOHFAL_02581.
- 5-amino-1-(5-phospho-D-ribosyl)imidazole + ATP(4-) + hydrogencarbonate -> 5-carboxylatoamino-1-(5-O-phosphonato-D-ribosyl)imidazole(3-) + ADP(3-) + hydron + phosphate in the cytosol. Phosphoribosylaminoimidazole carboxylase, encoded by NDEOHFAL_00549.
- H2O + Phosphatidylethanolamine (ditetradecanoyl, n-C14:0) -> PE(0:0/14:0) + hydron + tetradecanoate in the periplasm. Phospholipase A1 (phosphatidylethanolamine, n-C14:0) (periplasm), encoded by NDEOHFAL_03955.
- H2O + Phosphatidylethanolamine (dihexadec-9enoyl, n-C16:1) -> 2-Acyl-sn-glycero-3-phosphoethanolamine (n-C16:1) + hydron + palmitoleate in the periplasm. Phospholipase A1 (phosphatidylethanolamine, n-C16:1) (periplasm), encoded by NDEOHFAL_03955.
- 2-Acyl-sn-glycero-3-phosphoglycerol (n-C16:1) + H2O -> sn-glycero-3-phosphoglycerol(1-) + hydron + palmitoleate in the cytosol. Lysophospholipase L2 (2-acylglycerophosphoglycerol, n-C16:1), encoded by NDEOHFAL_03959.
- 2-Acyl-sn-glycero-3-phosphoglycerol (n-C18:1) + H2O -> sn-glycero-3-phosphoglycerol(1-) + hydron + oleate in the cytosol. Lysophospholipase L2 (2-acylglycerophosphoglycerol, n-C18:1), encoded by NDEOHFAL_03959.
- 2-Acyl-sn-glycero-3-phosphoethanolamine (n-C14:1) + H2O -> glycerophosphatidylethanolamine + hydron + myristoleate in the cytosol. Lysophospholipase L2 (2-acylglycerophosphoethanolamine, n-C14:1), encoded by NDEOHFAL_03959.
- 2-Acyl-sn-glycero-3-phosphoethanolamine (n-C16:1) + H2O -> glycerophosphatidylethanolamine + hydron + palmitoleate in the cytosol. Lysophospholipase L2 (2-acylglycerophosphoethanolamine, n-C16:1), encoded by NDEOHFAL_03959.
- 2-Acyl-sn-glycero-3-phosphoethanolamine (n-C18:1) + H2O -> glycerophosphatidylethanolamine + hydron + oleate in the cytosol. Lysophospholipase L2 (2-acylglycerophosphoethanolamine, n-C18:1), encoded by NDEOHFAL_03959.
- 2-Acyl-sn-glycero-3-phosphoglycerol (n-C18:0) + H2O -> sn-glycero-3-phosphoglycerol(1-) + hydron + octadecanoate in the cytosol. Lysophospholipase L2 (2-acylglycerophosphoglycerol, n-C18:0), encoded by NDEOHFAL_03959.
- 2-Acyl-sn-glycero-3-phosphoglycerol (n-C14:1) + H2O -> sn-glycero-3-phosphoglycerol(1-) + hydron + myristoleate in the cytosol. Lysophospholipase L2 (2-acylglycerophosphoglycerol, n-C14:1), encoded by NDEOHFAL_03959.
- H2O + Phosphatidylethanolamine (didodecanoyl, n-C12:0) -> 2-Acyl-sn-glycero-3-phosphoethanolamine (n-C12:0) + dodecanoate + hydron in the periplasm. Phospholipase A1 (phosphatidylethanolamine, n-C12:0) (periplasm), encoded by NDEOHFAL_03955.
- Applipoprotein + 1,2-dihexadecanoyl-sn-glycero-3-phosphoethanolamine zwitterion -> 2-hexadecanoyl-sn-glycero-3-phosphoethanolamine zwitterion + Lipoprotein in the periplasm. Apolipoprotein N-acyltransferase (phosphatidylethanolamine, periplasm), encoded by NDEOHFAL_01734 and NDEOHFAL_00675.
- H2O + Phosphatidylethanolamine (dioctadec-11-enoyl, n-C18:1) -> 2-Acyl-sn-glycero-3-phosphoethanolamine (n-C18:1) + hydron + oleate in the periplasm. Phospholipase A1 (phosphatidylethanolamine, n-C18:1) (periplasm), encoded by NDEOHFAL_03955.
- H2O + Phosphatidylglycerophosphate (ditetradecanoyl, n-C14:0) -> Phosphatidylglycerol (ditetradecanoyl, n-C14:0) + phosphate in the periplasm. Phosphatidylglycerol phosphate phosphatase (periplasm, n-C14:0), encoded by NDEOHFAL_00448 or NDEOHFAL_01391.
- H2O + Phosphatidylglycerol (ditetradecanoyl, n-C14:0) -> 2-Acyl-sn-glycero-3-phosphoglycerol (n-C14:0) + hydron + tetradecanoate in the periplasm. Phospholipase A1 (phosphatidylglycerol, n-C14:0) (periplasm), encoded by NDEOHFAL_03955.
- H2O + Phosphatidylglycerol (ditetradecanoyl, n-C14:0) -> 1-tetradecanoyl-sn-glycero-3-phospho-(1'-sn-glycerol)(1-) + hydron + tetradecanoate in the periplasm. Phospholipase A2 (phosphatidylglycerol, n-C14:0) (periplasm), encoded by NDEOHFAL_03955.
- 2 Phosphatidylglycerol (ditetradecanoyl, n-C14:0) <-> Cardiolipin (tetratetradecanoyl, n-C14:0) + glycerol in the periplasm. Cardiolipin synthase (periplasmic, n-C14:0), encoded by NDEOHFAL_01357 or NDEOHFAL_00809.
- Cardiolipin (tetratetradecanoyl, n-C14:0) + H2O -> hydron + 1,2-dimyrsitoylphosphatidate(2-) + Phosphatidylglycerol (ditetradecanoyl, n-C14:0) in the periplasm. Cardiolipin hydrolase (periplasm, n-C14:0), no gene assigned.
- H2O + 1,2-dimyrsitoylphosphatidate(2-) -> 1-tetradecanoyl-sn-glycerol 3-phosphate + hydron + tetradecanoate in the periplasm. Phospholipase A2 (phosphatidate, n-C14:0) (periplasm), encoded by NDEOHFAL_03955.
- 1-tetradecanoyl-sn-glycerol 3-phosphate + H2O -> sn-glycerol 3-phosphate(2-) + hydron + tetradecanoate in the periplasm. Lysophospholipase L1 (2-acylglycerophosphotidate, n-C14:0) (periplasm), encoded by NDEOHFAL_00523.
- H2O + 1,2-dimyrsitoylphosphatidate(2-) -> 2-tetradecanoyl-sn-glycerol 3-phosphate + tetradecanoate in the periplasm. Phospholipase A1 (phosphatidate, n-C14:0) (periplasm), encoded by NDEOHFAL_03955.
- 2 Phosphatidylglycerol (dioctadecanoyl, n-C18:0) <-> Cardiolipin (tetraoctadecanoyl, n-C18:0) + glycerol in the periplasm. Cardiolipin synthase (periplasmic, n-C18:0), encoded by NDEOHFAL_01357 or NDEOHFAL_00809.
- Cardiolipin (tetraoctadecanoyl, n-C18:0) + H2O -> hydron + 1,2-dioctadecanoyl-sn-glycerol 3-phosphate + Phosphatidylglycerol (dioctadecanoyl, n-C18:0) in the periplasm. Cardiolipin hydrolase (periplasm, n-C18:0), no gene assigned.
- H2O + 1,2-dioctadecanoyl-sn-glycerol 3-phosphate -> 1,2-dioctadecanoyl-sn-glycerol + phosphate in the periplasm. Phosphatidate phosphatase (periplasmic, n-C18:0), encoded by NDEOHFAL_01391.
- H2O + 1,2-dioctadecanoyl-sn-glycerol 3-phosphate -> 1-stearoyl-sn-glycero-3-phosphate(2-) + hydron + octadecanoate in the periplasm. Phospholipase A2 (phosphatidate, n-C18:0) (periplasm), encoded by NDEOHFAL_03955.
- H2O + 1,2-dioctadecanoyl-sn-glycerol 3-phosphate -> 2-octadecanoyl-sn-glycerol 3-phosphate + octadecanoate in the periplasm. Phospholipase A1 (phosphatidate, n-C18:0) (periplasm), encoded by NDEOHFAL_03955.
- H2O + Phosphatidylglycerol (dioctadecanoyl, n-C18:0) -> 2-Acyl-sn-glycero-3-phosphoglycerol (n-C18:0) + hydron + octadecanoate in the periplasm. Phospholipase A1 (phosphatidylglycerol, n-C18:0) (periplasm), encoded by NDEOHFAL_03955.
- H2O + Phosphatidylglycerol (dioctadecanoyl, n-C18:0) -> 1-octadecanoyl-sn-glycero-3-phospho-(1'-sn-glycerol)(1-) + hydron + octadecanoate in the periplasm. Phospholipase A2 (phosphatidylglycerol, n-C18:0) (periplasm), encoded by NDEOHFAL_03955.
- 2 Phosphatidylglycerol (dioctadec-11-enoyl, n-C18:1) <-> Cardiolipin (tetraoctadec-11-enoyl, n-C18:1) + glycerol in the periplasm. Cardiolipin synthase (periplasmic, n-C18:1), encoded by NDEOHFAL_01357 or NDEOHFAL_00809.
- Cardiolipin (tetraoctadec-11-enoyl, n-C18:1) + H2O -> hydron + 1,2-dioctadec-11-enoyl-sn-glycerol 3-phosphate + Phosphatidylglycerol (dioctadec-11-enoyl, n-C18:1) in the periplasm. Cardiolipin hydrolase (periplasm, n-C18:1), no gene assigned.
- H2O + 1,2-dioctadec-11-enoyl-sn-glycerol 3-phosphate -> 2-octadec-11-enoyl-sn-glycerol 3-phosphate + oleate in the periplasm. Phospholipase A1 (phosphatidate, n-C18:1) (periplasm), encoded by NDEOHFAL_03955.
- H2O + 1,2-dioctadec-11-enoyl-sn-glycerol 3-phosphate -> 1-octadec-11-enoyl-sn-glycerol 3-phosphate + hydron + oleate in the periplasm. Phospholipase A2 (phosphatidate, n-C18:1) (periplasm), encoded by NDEOHFAL_03955.
- 1-octadec-11-enoyl-sn-glycerol 3-phosphate + H2O -> sn-glycerol 3-phosphate(2-) + hydron + oleate in the periplasm. Lysophospholipase L1 (2-acylglycerophosphotidate, n-C18:1) (periplasm), encoded by NDEOHFAL_00523.